De Novo Triacylglycerol Biosynthesis TG(18:2(9Z,12Z)/22:4(7Z,10Z,13Z,16Z)/22:5(4Z,7Z,10Z,13Z,16Z)) (SMP0024333, PW025208)

Organism: Homo sapiens
Category: Metabolic

Description:
A triglyceride (TG, triacylglycerol, TAG, or triacylglyceride) is an ester derived from glycerol and three fatty acids. Triglycerides are the main constituents of body fat in humans and other animals, as well as vegetable fat. They are also present in the blood to enable the bidirectional transference of adipose fat and blood glucose from the liver, and are a major component of human skin oils. (Wikipedia) De novo biosynthesis of triglycerides is also known as the phosphatidic acid pathway, and it is mainly associated with the liver and adipose tissue. All membrane-localized enzymes are coloured dark green in the image. First, dihydroxyacetone phosphate (or glycerone phosphate) from glycolysis is used by the cytosolic enzyme glycerol-3-phosphate dehydrogenase [NAD(+)] to synthesize sn-glycerol 3-phosphate. Second, the mitochondrial outer membrane enzyme glycerol-3-phosphate acyltransferase esterifies an acyl-group to the sn-1 position of sn-glycerol 3-phosphate to form 1-acyl-sn-glycerol 3-phosphate (lysophosphatidic acid or LPA). The next three steps are localized to the endoplasmic reticulum membrane. The enzyme 1-acyl-sn-glycerol-3-phosphate acyltransferase converts LPA into phosphatidic acid (1,2-diacyl-sn-glycerol 3-phosphate) by esterifying an acyl-group to the sn-2 position of the glycerol backbone. Next, magnesium-dependent phosphatidate phosphatase catalyzes the conversion of phosphatidic acid into diacylglycerol. Last, the enzyme diacylglycerol O-acyltransferase synthesizes triacylglycerol from diacylglycerol and a fatty acyl-CoA.

Steps:
1. NADH + Dihydroxyacetone phosphate + Hydrogen Ion => NAD + Glycerol 3-phosphate; enzyme: Glycerol-3-phosphate dehydrogenase [NAD(+)], cytoplasmic (GPD1)
2. Linoleoyl-CoA + Glycerol 3-phosphate => Coenzyme A + LPA(18:2(9Z,12Z)/0:0); enzyme: Glycerol-3-phosphate acyltransferase 1, mitochondrial (GPAM)
3. LPA(18:2(9Z,12Z)/0:0) + Adrenoyl-CoA => Coenzyme A + PA(18:2(9Z,12Z)/22:4(7Z,10Z,13Z,16Z)); enzyme: 1-acyl-sn-glycerol-3-phosphate acyltransferase alpha (AGPAT1)
4. PA(18:2(9Z,12Z)/22:4(7Z,10Z,13Z,16Z)) + Water => DG(18:2(9Z,12Z)/22:4(7Z,10Z,13Z,16Z)/0:0) + Phosphate; enzyme: Phosphatidate phosphatase LPIN1 (LPIN1)
5. Osbondoyl-CoA + DG(18:2(9Z,12Z)/22:4(7Z,10Z,13Z,16Z)/0:0) => Coenzyme A + TG(18:2(9Z,12Z)/22:4(7Z,10Z,13Z,16Z)/22:5(4Z,7Z,10Z,13Z,16Z)); enzyme: Diacylglycerol O-acyltransferase 1 (DGAT1)

Linked pathways:
Glycolysis via Dihydroxyacetone phosphate

Proteins:
Glycerol-3-phosphate acyltransferase 1, mitochondrial (GPAM, Q9HCL2); Glycerol-3-phosphate dehydrogenase [NAD(+)], cytoplasmic (GPD1, P21695); 1-acyl-sn-glycerol-3-phosphate acyltransferase alpha (AGPAT1, Q99943); Diacylglycerol O-acyltransferase 1 (DGAT1, O75907); Phosphatidate phosphatase LPIN1 (LPIN1, Q14693)

Metabolites:
Adrenoyl-CoA; Coenzyme A; DG(18:2(9Z,12Z)/22:4(7Z,10Z,13Z,16Z)/0:0); Dihydroxyacetone phosphate; Glycerol 3-phosphate; Hydrogen Ion; LPA(18:2(9Z,12Z)/0:0); Linoleoyl-CoA; NAD; NADH; Osbondoyl-CoA; PA(18:2(9Z,12Z)/22:4(7Z,10Z,13Z,16Z)); Phosphate; TG(18:2(9Z,12Z)/22:4(7Z,10Z,13Z,16Z)/22:5(4Z,7Z,10Z,13Z,16Z)); Water

References:
PMID 18238778, PMID 21873652, PMID 16214399, PMID 8944226, PMID 24549054, PMID 7772607, PMID 14702039, PMID 17974005